Propanoate metabolism in Acinetobacter pittii TG6411
Subsystem of AGORA2 Acinetobacter pittii TG6411, a genome-scale metabolic model of Acinetobacter pittii TG6411, version 2.01. It holds 14 reactions and 27 genes.

reaction | equation | compartment | EC | gene rule | PMID
2-Hydroxybutyrate:NAD+ Oxidoreductase | 2-Hydroxybutyrate + NAD+ <=> 2-Oxobutanoate + H+ + NADH | cytosol | 1.1.1.27 | B801_RS0117075 | -
Acetoacetyl Coenzyme A:Acetate Coa-Transferase | Acetoacetate + ATP + CoA => Acetoacetyl-CoA + AMP + Diphosphate | cytosol | 6.2.1.16 | (B801_RS0103225 or B801_RS0106385) or (unknown gene and (B801_RS0106385 or B801_RS0103225 or B801_RS0114980 or B801_RS0111575 or B801_RS0111590 or WP_002121274.1)) | -
ATP:branched-chain-fatty-acid 1-phosphotransferase | ATP + H+ + Isobutyrate, 2-Methylpropanoate <=> 2-Methylpropanoyl phosphate + ADP | cytosol | - | WP_002115333.1 | -
2-Hydroxybutane-1,2,4-tricarboxylate hydro-lyase | Homocitrate <=> H2O + cis-Homoaconitate (iAF692) | cytosol | - | WP_017399585.1 or B801_RS0110305 | -
3-Oxopropanoate:NADP+ oxidoreductase (decarboxylating, CoA-acetylating) | CoA + 3-oxopropanoate + NADP+ <=> H+ + Malonyl-CoA + NADPH | cytosol | - | WP_016142294.1 or B801_RS0103375 | -
Malonyl CoA pyruvate carboxytransferase | Malonyl-CoA + Pyruvate <=> Acetyl-CoA + Oxaloacetate | cytosol | - | WP_002121555.1 or B801_RS0108175 or WP_017399352.1 | -
2-Methylcitrate Synthase | H2O + Oxaloacetate + Propanoyl-CoA => 2-methylcitrate(3-) + CoA + H+ | cytosol | 2.3.3.5 | B801_RS0117100 | -
2-methylcitrate dehydratase | 2-methylcitrate(3-) => (Z)-but-2-ene-1,2,3-tricarboxylate + H2O | cytosol | 4.2.1.79 | B801_RS0117105 or B801_RS0114765 | -
2-Methylisocitrate Dehydratase | (Z)-but-2-ene-1,2,3-tricarboxylate + H2O <=> (2S,3R)-3-hydroxybutane-1,2,3-tricarboxylate | cytosol | 4.2.1.99 | B801_RS0100670 | -
methylisocitrate lyase | (2S,3R)-3-hydroxybutane-1,2,3-tricarboxylate <=> Pyruvate + Succinate | cytosol | 4.1.3.30 | WP_002050520.1 or B801_RS0117095 | -
S 2 Methyl 3 oxopropanoyl CoA pyruvate carboxyltransferase | (S)-methylmalonyl-CoA(5-) + Pyruvate <=> Oxaloacetate + Propanoyl-CoA | cytosol | - | WP_002121555.1 or WP_017399352.1 or B801_RS0108175 | -
Phosphate acetyltransferase | phosphate + Propanoyl-CoA => CoA + Propanoyl phosphate | cytosol | 2.3.1.8 | WP_005302202.1 or B801_RS0103650 | -
Propionate kinase | ADP + Propanoyl phosphate <=> ATP + Propionate | cytosol | 2.7.2.1 | B801_RS0103655 or WP_005066132.1 | -
Acetate Coenzyme A Ligase (ADP-Forming) | ATP + CoA + Propionate => ADP + phosphate + Propanoyl-CoA | cytosol | 6.2.1.13 | (B801_RS0112630 or WP_017399832.1) and unknown gene | -